AGORA2 Streptococcus mutans NN2025: Vitamin A metabolism
Organism: Streptococcus mutans NN2025
4 reactions and 5 genes.

1. Retinol Dehydrogenase (All-Trans) (RDH1), EC 1.1.1.1, 1.1.1.105
   NAD+ + All-trans-Retinol <-> H+ + NADH + All-trans-Retinal  (cytosol)
   Genes: SMUNN2025_RS01460 or SMUNN2025_RS00720

2. Retinol Isomerase (11-Cis) (RETI1), EC 5.2.1.7
   All-trans-Retinol <-> 11-cis-retinol  (cytosol)
   Genes: WP_002283208.1

3. Long-Chain-Alcohol O-Fatty-Acyltransferase (HMR_6671), EC 2.3.1.75, 2.3.1.76, 2.3.1.135
   Palmitoyl-CoA (n-C16:0CoA) + 11-cis-retinol <-> 11-Cis-Retinyl-Palmitate + CoA  (cytosol)
   Genes: SMUNN2025_RS05130 or WP_002265025.1

4. Acyl-CoA:retinol O-acyltransferase (RTNLAT)
   Acyl coenzyme A + All-trans-Retinol <-> Retinyl Ester + CoA + H+  (cytosol)
   Genes: SMUNN2025_RS05130 or WP_002265025.1